One subsystem of AGORA2 Campylobacter jejuni subsp jejuni NW, a genome-scale metabolic model of Campylobacter jejuni subsp jejuni NW, version 2.01: 7 reactions and 12 genes.

1. 3, 4-Dihydroxyphenylethyleneglycol:NAD+ Oxidoreductase, EC 1.1.1.1
   3,4-Dihydroxymandelaldehyde + H+ + NADH <-> 3,4-Dihydroxyphenylethyleneglycol + NAD+  (cytosol)
   Genes: KW1_RS01135 or WP_002841626.1

2. Arogenate dehydrogenase (NAD+), EC 1.3.1.43
   L-Arogenate + NAD+ <-> CO2 + NADH + L-tyrosine  (cytosol)
   Genes: 1093788.3.1392_24.peg

3. 2-iminoacetate synthase
   S-Adenosyl-L-methionine + NADPH + L-tyrosine <-> 5-Deoxyadenosine + H+ + Iminoglycine + L-methionine + NADP+ + p-Cresol  (cytosol)
   Genes: 1093788.3.116.peg

4. Tyrosine Transaminase, EC 2.6.1.1, 2.6.1.5, 2.6.1.57, 2.6.1.9
   2-Oxoglutarate + L-tyrosine <-> 3-(4-hydroxyphenyl)pyruvate + L-glutamate  (cytosol)
   Genes: 1093788.3.1252_17_20.peg or 1093788.3.1252_17_20.peg or 1093788.3.1619_21.peg or 1093788.3.1696_21.peg

5. prephenate dehydrogenase, EC 1.3.1.12
   NAD+ + Prephenate -> 3-(4-hydroxyphenyl)pyruvate + CO2 + NADH  (cytosol)
   Genes: 1093788.3.1392_24.peg

6. PrephenateNADP+ oxidoreductase(decarboxylating), EC 1.3.1.13
   NADP+ + Prephenate -> 3-(4-hydroxyphenyl)pyruvate + CO2 + NADPH  (cytosol)
   Genes: KW1_RS01675 or WP_002851653.1

7. ATP:[protein]-L-tyrosine O-phosphotransferase (receptor-type)
   ATP + H+ + Protein tyrosine <-> Protein Tyrosine Phosphate + ADP  (cytosol)
   Genes: WP_002851410.1 or WP_002867433.1 or WP_002867498.1

Genes: 1093788.3.116.peg, KW1_RS01135, WP_002841626.1, 1093788.3.1392_24.peg, KW1_RS01675, WP_002851653.1, WP_002851410.1, WP_002867433.1, WP_002867498.1, 1093788.3.1252_17_20.peg, 1093788.3.1619_21.peg, 1093788.3.1696_21.peg

Subsystem: Tyrosine metabolism